B_dorei (behzadk/ParaGEM): Mannan Metabolism
Organism: an organism or community that the file does not name
6 reactions and 2 genes.
The model file names no subsystems; reactions are grouped by the subsystem or pathway that their identifiers have in BiGG, VMH, KEGG or MetaCyc, so a group may be only a fragment of its pathway.

1. Hydrolysis of galactomannan (extracellular)
   149 H2O + Galactomannan (n=600 repeat units mannose, alpha-1,4 man) -> 150 Galactomannan(n=4 repeat units mannose, alpha-1,4 man)  (extracellular space)
   Genes: EEB26892_1

2. Hydrolysis of galactomannan (extracellular)
   99 H2O + Galactomannan (n=600 repeat units mannose, alpha-1,4 man) -> 100 Galactomannan(n=6 repeat units mannose, alpha-1,4 man)  (extracellular space)
   Genes: EEB26892_1

3. Hydrolysis of galactomannan (extracellular)
   124 H2O + Galactomannan (n=600 repeat units mannose, alpha-1,4 man) -> 75 Galactomannan(n=4 repeat units mannose, alpha-1,4 man) + 50 Galactomannan(n=6 repeat units mannose, alpha-1,4 man)  (extracellular space)
   Genes: EEB26892_1

4. Mannase
   H2O + Mannotetraose -> D-Mannose + Mannotriose (beta-1,4)  (cytosol)
   Genes: EEB26980_1

5. Mannase
   H2O + Mannotriose (beta-1,4) -> D-Mannose + Mannobiose (beta-1,4)  (cytosol)
   Genes: EEB26980_1

6. Mannase
   H2O + Mannobiose (beta-1,4) -> 2 D-Mannose  (cytosol)
   Genes: EEB26980_1

Genes: EEB26892_1, EEB26980_1